One subsystem of 2702.154 (emmamglass/bacterialvaginosis_interactions), a genome-scale metabolic model of Gardnerella vaginalis: 3 reactions and 4 genes.
The model file names no subsystems; reactions are grouped by the subsystem or pathway that their identifiers have in BiGG, VMH, KEGG or MetaCyc, so a group may be only a fragment of its pathway.
Identifiers like cgy:CGLY_10085 are KEGG genes, often of other species, which seem to stand in for this genome's matching genes.

reaction | equation | compartment | EC | gene rule | PMID
Phosphoglycolate Phosphatase, Glyoxysomal | 2-Phosphoglycolate + H2O → Glycolate + Phosphate | cytosol | 3.1.3.18 | cgy:CGLY_10085 or gvh:HMPREF9231_0751 | -
1,2-Ethanediol:Nad+ Oxidoreductase | 1,2-Ethanediol + NAD ⇌ NADH + H+ + Glycolaldehyde | cytosol | 1.1.1.77 | gvh:HMPREF9231_0868 | -
Formyltetrahydrofolate Hydrolase | H2O + 10-Formyltetrahydrofolate ⇌ Formate + H+ + Tetrahydrofolate | cytosol | 3.5.1.10 | hae:halTADL_3051 | -

Genes: cgy:CGLY_10085, gvh:HMPREF9231_0751, gvh:HMPREF9231_0868, hae:halTADL_3051

Subsystem: Glyoxylate and dicarboxylate metabolism